Glycine and Serine Metabolism in an organism or community that the file does not name
Subsystem of SRR9274882.asm1 (Gibbons-Lab/2021_microbiome_course_data), a genome-scale metabolic model of an organism or community that the file does not name. It holds 11 reactions and 15 genes.
The model file names no subsystems; reactions are grouped by the subsystem or pathway that their identifiers have in BiGG, VMH, KEGG or MetaCyc, so a group may be only a fragment of its pathway.

- (S)-2-Hydroxyglutarate + Nicotinamide adenine dinucleotide <-> 2-Oxoglutarate + H+ + Nicotinamide adenine dinucleotide - reduced in the cytosol. (S)-alpha-hydroxyglutarate dehydrogenase (EC 1.1.1.272, 1.1.1.399), encoded by k141_44_221.
- ATP + (R)-Glycerate -> D-Glycerate 2-phosphate + ADP + H+ in the cytosol. Glycerate kinase (EC 2.7.1.165, 2.7.1.31), encoded by k141_97_41.
- L-Aspartate 4-semialdehyde + H+ + Nicotinamide adenine dinucleotide - reduced -> L-Homoserine + Nicotinamide adenine dinucleotide in the cytosol. Homoserine dehydrogenase  NADH   irreversible (EC 1.1.1.3), encoded by k141_56_79.
- 3-Phospho-D-glycerate + Nicotinamide adenine dinucleotide -> 3-Phosphohydroxypyruvate + H+ + Nicotinamide adenine dinucleotide - reduced in the cytosol. Phosphoglycerate dehydrogenase (EC 1.1.1.95), encoded by k141_44_10 or k141_44_221 or k141_93_158.
- 3-Phosphohydroxypyruvate + L-Glutamate -> 2-Oxoglutarate + O-Phospho-L-serine in the cytosol. Phosphoserine transaminase (EC 2.6.1.52), encoded by k141_27_4.
- H2O + O-Phospho-L-serine -> Phosphate + L-Serine in the cytosol. Phosphoserine phosphatase (L-serine) (EC 3.1.3.3), encoded by k141_104_10 or k141_47_5 or (k141_104_10 and k141_40_51).
- L-Serine + 5,6,7,8-Tetrahydrofolate <-> Glycine + H2O + 5,10-Methylenetetrahydrofolate in the cytosol. Glycine hydroxymethyltransferase, reversible (EC 2.1.2.1), encoded by k141_102_49 or k141_47_28.
- L-Serine -> Ammonium + Pyruvate in the cytosol. L-serine deaminase (EC 4.3.1.15, 4.3.1.17, 4.3.1.19), encoded by k141_101_53 or k141_84_5.
- H2O + O-Phospho-L-serine -> Phosphate + L-Serine in the periplasm. Phospho-L-serine phosphatase (periplasmic) (EC 3.1.3.3), encoded by k141_85_26.
- D-Serine -> Ammonium + Pyruvate in the cytosol. D-serine deaminase (EC 4.3.1.18), encoded by k141_84_5.
- Nicotinamide adenine dinucleotide + L-Threonine -> L-2-Amino-3-oxobutanoate + H+ + Nicotinamide adenine dinucleotide - reduced in the cytosol. L-threonine dehydrogenase (EC 1.1.1.103), encoded by k141_104_157.

Genes: k141_44_221, k141_102_49, k141_47_28, k141_97_41, k141_56_79, k141_44_10, k141_93_158, k141_27_4, k141_104_10, k141_47_5, k141_40_51, k141_85_26, k141_84_5, k141_101_53, k141_104_157